Rhodosporidium toruloides-GEM_v1.3.0 (SysBioChalmers/MESBcourse), a genome-scale metabolic model of Rhodotorula toruloides NP11: subsystems with one or two reactions
The model file names no subsystems; reactions are grouped by the subsystem or pathway that their identifiers have in BiGG, VMH, KEGG or MetaCyc, so a group may be only a fragment of its pathway.

Quinone Biosynthesis
- 4.01212 prot_M7XYT4 + 3-hexaprenyl-4-hydroxybenzoic acid + 0.5 oxygen => 3-hexaprenyl-4,5-dihydroxybenzoic acid in the cytoplasm. 3-hexaprenyl-4,5-dihydroxybenzoate hydroxylase, encoded by RHTO_03202. Included by getModelFromHomology
- 0.320098 prot_M7X6L4 + 3-hexaprenyl-4-hydroxybenzoic acid + 0.5 oxygen => 3-hexaprenyl-4,5-dihydroxybenzoic acid in the cytoplasm. 3-hexaprenyl-4,5-dihydroxybenzoate hydroxylase, encoded by RHTO_04491. Included by getModelFromHomology

Cell cycle - yeast
- 0.000352455 prot_M7WWA7 [cytoplasm] + FMN [extracellular] + H2O [extracellular] => phosphate [extracellular] + riboflavin [extracellular]. acid phosphatase (secreted) (EC 3.1.3.2), encoded by RHTO_00655. Included by getModelFromHomology

Phosphonate and phosphinate metabolism
- 0.373874 prot_M7WQS7 + choline phosphate + CTP + H+ => CDP-choline + diphosphate in the cytoplasm. choline phosphate cytididyltransferase (EC 2.7.7.15), encoded by RHTO_03360. Included by getModelFromHomology
- 0.373874 prot_M7WQS7 + CTP + H+ + O-phosphoethanolamine => CDP-ethanolamine + diphosphate in the cytoplasm. phosphoethanolamine cytidyltransferase (EC 2.7.7.14), encoded by RHTO_03360. Identified from homology, manual curation

dehydro-D-arabinono-1,4-lactone biosynthesis
- 0.789301 prot_M7WT83 + D-arabinono-1,4-lactone + oxygen => dehydro-D-arabinono-1,4-lactone + hydrogen peroxide in the cytoplasm. D-arabinono-1,4-lactone oxidase (EC 1.1.3.37), encoded by RHTO_01742. Included by getModelFromHomology
- 0.789301 prot_M7WT83 + dehydro-D-arabinono-1,4-lactone + hydrogen peroxide => D-arabinono-1,4-lactone + oxygen in the cytoplasm. D-arabinono-1,4-lactone oxidase (reversible) (EC 1.1.3.37), encoded by RHTO_01742. Included by getModelFromHomology

Arabinose Metabolism
- 0.101472 prot_M7WEJ4 + D-arabinose + NAD => D-arabinono-1,4-lactone + H+ + NADH in the cytoplasm. D-arabinose 1-dehydrogenase (NAD) (EC 1.1.1.116), encoded by RHTO_05579. Included by getModelFromHomology
- 0.00406612 prot_M7WPA0 + D-arabinose + NADP(+) => D-arabinono-1,4-lactone + H+ + NADPH in the cytoplasm. D-arabinose 1-dehydrogenase (NADP) (EC 1.1.1.117), encoded by RHTO_00641. Included by getModelFromHomology

Methionine Metabolism
- 0.725219 prot_M7XK58 + 2-(3-amino-3-carboxypropyl)-L-histidine + S-adenosyl-L-methionine => 2-[3-carboxy-3-(methylammonio)propyl]-L-histidine + H+ + S-adenosyl-L-homocysteine in the cytoplasm. diphthine synthase (EC 2.1.1.314), encoded by RHTO_02506. Included by getModelFromHomology

Carbapenem biosynthesis
- 0.845867 prot_M7XME8 + ATP + L-glutamate => ADP + L-gamma-glutamyl phosphate in the cytoplasm. glutamate 5-kinase (EC 2.7.2.11), encoded by RHTO_02811. Included by getModelFromHomology
- 0.154165 prot_M7WDH6 + H+ + L-gamma-glutamyl phosphate + NADPH => L-glutamic 5-semialdehyde + NADP(+) + phosphate in the cytoplasm. glutamate-5-semialdehyde dehydrogenase (EC 1.2.1.41), encoded by RHTO_05993. Included by getModelFromHomology

Sulfur relay system
- 0.00532712 prot_M7WUM6 [cytoplasm] + 0.00355074 prot_M7XII3 [cytoplasm] + hydrogen peroxide [peroxisome] + TRX1 [peroxisome] => 2 H2O [peroxisome] + TRX1 disulphide [peroxisome]. hydrogen peroxide reductase (thioredoxin) (EC 1.11.1.15), encoded by RHTO_03771 and RHTO_06286. Included by getModelFromHomology

Complex Alcohol Metabolism
- 2.34202 prot_M7XMK5 + H2O + isoamyl acetate => acetate + H+ + isoamylol in the cytoplasm. isoamyl acetate-hydrolyzing esterase (EC 3.1.-.-), encoded by RHTO_02861. Identified from homology, manual curation
- 12.179 prot_M7XMK5 + H2O + isobutyl acetate => acetate + H+ + isobutanol in the cytoplasm. isobutyl acetate-hydrolyzing esterase (EC 3.1.-.-), encoded by RHTO_02861. Identified from homology, manual curation

NAD Metabolism
- 15.946 prot_M7XKB7 + nicotinamide + S-adenosyl-L-methionine => 1-methylnicotinamide + S-adenosyl-L-homocysteine in the cytoplasm. nicotinamide N-methyltransferase (EC 2.1.1.-), encoded by RHTO_06308. Included by getModelFromHomology

Alternate Carbon
- 0.0525228 prot_M7WJW3 + S-adenosyl-L-methionine + trans-aconitate => (2E)-3-(methoxycarbonyl)pent-2-enedioic acid + S-adenosyl-L-homocysteine in the cytoplasm. trans-aconitate 3-methyltransferase (EC 2.1.1.145), encoded by RHTO_02367. Included by getModelFromHomology

Sterol Metabolism
- 0.0799339 prot_M7XHM9 + ergosterol + UDP-D-glucose => ergosterol 3-beta-D-glucoside + H+ + UDP in the cytoplasm. UDP-glucose:ergosterol glucosyltransferase (EC 2.4.1.173), encoded by RHTO_07138. Included by getModelFromHomology

Phagosome
- ATP [cytoplasm] + H+ [cytoplasm] + H2O [cytoplasm] => ADP [cytoplasm] + 2 H+ [Golgi] + phosphate [cytoplasm]. V-ATPase, Golgi (EC 3.1.-.-, 3.6.3.14), no gene assigned. Modeling reaction required for intercellular transport, gene unknown
- ATP [cytoplasm] + H+ [cytoplasm] + H2O [cytoplasm] => ADP [cytoplasm] + 2 H+ [vacuole] + phosphate [cytoplasm]. V-ATPase, vacuole (EC 3.1.-.-, 3.6.3.14), no gene assigned. Modeling reaction required for intercellular transport, gene unknown

6-gingerol analog biosynthesis (engineered)
- 0.0241934 prot_M7X3J1 [cytoplasm] + H2O [peroxisome] + trans-oct-2-enoyl-CoA [peroxisome] => (R)-3-hydroxyoctanoyl-CoA [peroxisome]. 2-enoyl-CoA hydratase (3-hydroxyoctanoyl-CoA) (EC 1.1.1.n12, 4.2.1.119), encoded by RHTO_06581. Included by getModelFromHomology
- 0.0241934 prot_M7X3J1 [cytoplasm] + NAD [peroxisome] + (R)-3-hydroxyoctanoyl-CoA [peroxisome] => H+ [peroxisome] + NADH [peroxisome] + 3-oxooctanoyl-CoA [peroxisome]. 3-hydroxyacyl-CoA dehydrogenase (3-oxooctanoyl-CoA) (EC 1.1.1.n12, 4.2.1.119), encoded by RHTO_06581. Included by getModelFromHomology

sterol:steryl ester interconversion (yeast)
- 0.000383415 prot_M7XQ33 [cytoplasm] + H2O [lipid particle] + lanosteryl oleate [lipid particle] => H+ [lipid particle] + oleate [lipid particle] + lanosterol [lipid particle]. lanosteryl ester hydrolase (18:1), lipid particle (EC 3.1.1.13), encoded by RHTO_01062. Included by getModelFromHomology

Glutamate metabolism
- 0.509962 prot_M7XMV1 [cytoplasm] + ATP [mitochondrion] + H2O [mitochondrion] + L-glutamyl-tRNA(Gln) [mitochondrion] + L-glutamine [mitochondrion] => ADP [mitochondrion] + 2 H+ [mitochondrion] + L-glutamate [mitochondrion] + phosphate [mitochondrion] + Gln-tRNA(Gln) [mitochondrion]. Glutamyl-tRNA(Gln) amidotransferase subunit B, mitochondrial (Glu-AdT subunit B) (EC 6.3.5.-) (Cytochrome c oxidase assembly factor PET112), encoded by RHTO_01573. Included by getModelFromHomology

Benzoate degradation
- 0.373302 prot_M7XYU4 + 4-hydroxy-4-methyl-2-oxoglutarate => 2 pyruvate in the cytoplasm. 4-hydroxy-4-methyl-2-oxoglutarate pyruvate-lyase (pyruvate-forming) (EC 4.1.3.17, 4.1.1.3), encoded by RHTO_03212. Included by getModelFromHomology
- 0.00096063 prot_M7XYU4 + 2 pyruvate => 4-hydroxy-4-methyl-2-oxoglutarate in the cytoplasm. 4-hydroxy-4-methyl-2-oxoglutarate pyruvate-lyase (pyruvate-forming) (reversible) (EC 4.1.3.17, 4.1.1.3), encoded by RHTO_03212. Included by getModelFromHomology

superoxide radicals degradation
- 6.06361e-05 prot_M7XZM3 [cytoplasm] + hydrogen peroxide [mitochondrion] + oxygen [mitochondrion] => 2 H+ [mitochondrion] + 2 superoxide [mitochondrion]. superoxide:superoxide oxidoreductase (reversible) (EC 1.15.1.1), encoded by RHTO_00206. Included by getModelFromHomology
- 6.06361e-05 prot_M7XZM3 [cytoplasm] + 2 H+ [mitochondrion] + 2 superoxide [mitochondrion] => hydrogen peroxide [mitochondrion] + oxygen [mitochondrion]. superoxide:superoxide oxidoreductase (EC 1.15.1.1), encoded by RHTO_00206. Included by getModelFromHomology

pyridoxal 5'-phosphate biosynthesis II
- 0.00120717 prot_M7WNA2 + glyceraldehyde 3-phosphate + L-glutamine + aldehydo-D-ribose 5-phosphate => H+ + 3 H2O + L-glutamate + phosphate + pyridoxal 5'-phosphate in the cytoplasm. D-ribose 5-phosphate,D-glyceraldehyde 3-phosphate pyridoxal 5-phosphate-lyase (glutamine-hydrolyzing) (EC 4.3.3.6, 3.5.1.2), encoded by RHTO_04320. Included by getModelFromHomology
- 0.00120717 prot_M7WNA2 + H+ + 3 H2O + L-glutamate + phosphate + pyridoxal 5'-phosphate => glyceraldehyde 3-phosphate + L-glutamine + aldehydo-D-ribose 5-phosphate in the cytoplasm. D-ribose 5-phosphate,D-glyceraldehyde 3-phosphate pyridoxal 5-phosphate-lyase (glutamine-hydrolyzing) (reversible) (EC 4.3.3.6, 3.5.1.2), encoded by RHTO_04320. Included by getModelFromHomology

Aminobenzoate degradation
- 0.0845602 prot_M7WPU4 + H2O + 4-nitrophenyl phosphate => H+ + phosphate + 4-nitrophenol in the cytoplasm. 4-nitrophenyl phosphate phosphohydrolase (EC 3.1.3.41), encoded by RHTO_00841. Included by getModelFromHomology
- 0.0845602 prot_M7WPU4 + H+ + phosphate + 4-nitrophenol => H2O + 4-nitrophenyl phosphate in the cytoplasm. 4-nitrophenyl phosphate phosphohydrolase (reversible) (EC 3.1.3.41), encoded by RHTO_00841. Included by getModelFromHomology

Methylglyoxal Metabolism
- 2.66507 prot_M7WVH9 + (R)-lactate + H+ => H2O + methylglyoxal in the cytoplasm. (R)-lactate hydro-lyase (EC 4.2.1.130), encoded by RHTO_04781. Included by getModelFromHomology
- 2.66507 prot_M7WVH9 + H2O + methylglyoxal => (R)-lactate + H+ in the cytoplasm. (R)-lactate hydro-lyase (reversible) (EC 4.2.1.130), encoded by RHTO_04781. Included by getModelFromHomology

N6-L-threonylcarbamoyladenosine37-modified tRNA biosynthesis
- 0.534022 prot_M7WJS0 + ATP + bicarbonate + L-threonine => diphosphate + H2O + L-Threonylcarbamoyladenylate in the cytoplasm. ATP:L-threonyl,bicarbonate adenylyltransferase (EC 2.7.7.87), encoded by RHTO_06562. Included by getModelFromHomology

Glycolysis / Gluconeogenesis
- 0.00461125 prot_M7XKI7 + alpha-D-Glucose 6-phosphate => beta-D-Glucose 6-phosphate in the cytoplasm. alpha-D-Glucose 6-phosphate ketol-isomerase (EC 5.1.3.15), encoded by RHTO_02621. Included by getModelFromHomology
- 0.0201613 prot_M7XKI7 + beta-D-Glucose 6-phosphate => alpha-D-Glucose 6-phosphate in the cytoplasm. alpha-D-Glucose 6-phosphate ketol-isomerase (reversible) (EC 5.1.3.15), encoded by RHTO_02621. Included by getModelFromHomology

Limonene and pinene degradation
- H2O + NAD + Perillyl aldehyde => H+ + NADH + Perillic acid in the cytoplasm. Aldehyde:NAD+ oxidoreductase (EC 1.2.1.3), encoded by RHTO0S_21e01882g. Included by getModelFromHomology
- H+ + NADH + Perillic acid => H2O + NAD + Perillyl aldehyde in the cytoplasm. Aldehyde:NAD+ oxidoreductase (reversible) (EC 1.2.1.3), encoded by RHTO0S_21e01882g. Included by getModelFromHomology

Insect hormone biosynthesis
- H2O + NAD + 2-trans,6-trans-Farnesal => H+ + NADH + Farnesoic acid in the cytoplasm. farnesal:NAD+ oxidoreductase (EC 1.2.1.3), encoded by RHTO0S_21e01882g. Included by getModelFromHomology
- H+ + NADH + Farnesoic acid => H2O + NAD + 2-trans,6-trans-Farnesal in the cytoplasm. farnesal:NAD+ oxidoreductase (reversible) (EC 1.2.1.3), encoded by RHTO0S_21e01882g. Included by getModelFromHomology

Carbohydrates and related molecules
- 0.0269464 prot_M7X646 + 2 H2O + Dextrin => 2 D-glucose in the cytoplasm. Dextrin 6-alpha-D-glucanohydrolase (EC 3.2.1.10), encoded by RHTO_00229. Included by getModelFromHomology
- 0.0269464 prot_M7X646 + 2 D-glucose => 2 H2O + Dextrin in the cytoplasm. Dextrin 6-alpha-D-glucanohydrolase (reversible) (EC 3.2.1.10), encoded by RHTO_00229. Included by getModelFromHomology

Fatty acid degradation (peroxisome)
- octadec-9-ynoyl-CoA [peroxisome] + 1.11295 prot_M7WHA9 [cytoplasm] + 8 CoA [peroxisome] + 8 H2O [peroxisome] + 8 NAD [peroxisome] + 6 oxygen [peroxisome] => 9 acetyl-CoA [peroxisome] + 8 H+ [peroxisome] + 6 hydrogen peroxide [peroxisome] + 8 NADH [peroxisome]. fatty acid oxidation (C18:2), encoded by RHTO_03890.

1.14.19.1
- linoleoyl-CoA [endoplasmic reticulum membrane] + 0.684661 prot_standard [cytoplasm] + H+ [endoplasmic reticulum membrane] + oxygen [endoplasmic reticulum membrane] + NADH [endoplasmic reticulum membrane] => linolenoyl-CoA [endoplasmic reticulum membrane] + 2 H2O [endoplasmic reticulum membrane] + NAD [endoplasmic reticulum membrane]. linoleoyl-CoA desaturase (n-C18:2CoA - n-C18:3CoA), ER membrane, no gene assigned.

3.1.2.20
- linolenoyl-CoA [peroxisome] + 0.684661 prot_standard [cytoplasm] + H2O [peroxisome] => linolenate [peroxisome] + CoA [peroxisome] + H+ [peroxisome]. peroxisomal acyl-CoA thioesterase (18:3), no gene assigned.
- linoleoyl-CoA [peroxisome] + 0.684661 prot_standard [cytoplasm] + H2O [peroxisome] => linoleate [peroxisome] + CoA [peroxisome] + H+ [peroxisome]. peroxisomal acyl-CoA thioesterase (18:2), no gene assigned.